One subsystem of AGORA2 Salmonella enterica subsp enterica serovar Heidelberg str 41573, a genome-scale metabolic model of Salmonella enterica subsp enterica serovar Heidelberg str 41573, version 2.01: 3 reactions and 5 genes.

- H2O + Se-Adenosylselenohomocysteine => Adenosine + Selenohomocysteine in the cytosol. Se-Adenosylselenohomocysteine Hydrolase (EC 3.3.1.1), encoded by WP_001007166.1.
- ATP + H2O + Selenide => AMP + phosphate + Selenophosphate in the cytosol. Selenophosphate Synthase (EC 2.7.9.3), encoded by SEEH1573_RS33730 or (WP_000205251.1 or WP_000434523.1).
- Selenophosphate + L-Seryl-tRNA(Sec) => H+ + phosphate + L-Selenocysteinyl-tRNA(Sec) in the cytosol. selenocysteine synthase (EC 2.9.1.1), encoded by WP_000933975.1.

Subsystem: Selenoamino acid metabolism